One subsystem of Escherichia coli str. K-12 substr. MG1655 (jmcamza/biotech-strains-gems), a genome-scale metabolic model of Escherichia coli: 4 reactions and 5 genes.
The model file names no subsystems; reactions are grouped by the subsystem or pathway that their identifiers have in BiGG, VMH, KEGG or MetaCyc, so a group may be only a fragment of its pathway.

- 2 Glyoxylate + H+ -> 2-Hydroxy-3-oxopropanoate + CO2 in the cytosol. Glyoxalate carboligase (EC 4.1.1.47), encoded by NP_415040.1.
- ATP + (R)-Glycerate -> 3-Phospho-D-glycerate + ADP + H+ in the cytosol. Glycerate kinase (EC 2.7.1.31), encoded by NP_415047.1 or NP_417593.4.
- Glyoxylate + H+ + NADH -> Glycolate + NAD+ in the cytosol. Glycolate dehydrogenase (NAD) (EC 1.1.1.79), encoded by NP_415551.2 or NP_418009.2.
- Glyoxylate + H+ + NADPH -> Glycolate + NADP+ in the cytosol. Glycolate dehydrogenase (NADP) (EC 1.1.1.79), encoded by NP_415551.2 or NP_418009.2.

Subsystem: Glyoxylate Metabolism